Cardiolipin Biosynthesis CL(i-13:0/18:2(9Z,11Z)/i-15:0/a-25:0)[rac] (SMP0588688)

Organism: Rattus norvegicus
Category: Metabolite Pathway / Metabolic
Propagated by homology from SMP0353912

Summary:
Cardiolipin (CL) is an important component of the inner mitochondrial membrane where it constitutes about 20% of the total lipid composition. It is essential for the optimal function of numerous enzymes that are involved in mitochondrial energy metabolism (Wikipedia). Cardiolipin biosynthesis occurs mainly in the mitochondria, but there also exists an alternative synthesis route for CDP-diacylglycerol that takes place in the endoplasmic reticulum. This second route may supplement this pathway. All membrane-localized enzymes are coloured dark green in the image. First, dihydroxyacetone phosphate (or glycerone phosphate) from glycolysis is used by the cytosolic enzyme glycerol-3-phosphate dehydrogenase [NAD(+)] to synthesize sn-glycerol 3-phosphate. Second, the mitochondrial outer membrane enzyme glycerol-3-phosphate acyltransferase esterifies an acyl-group to the sn-1 position of sn-glycerol 3-phosphate to form 1-acyl-sn-glycerol 3-phosphate (lysophosphatidic acid or LPA). Third, the enzyme 1-acyl-sn-glycerol-3-phosphate acyltransferase converts LPA into phosphatidic acid (PA or 1,2-diacyl-sn-glycerol 3-phosphate) by esterifying an acyl-group to the sn-2 position of the glycerol backbone. PA is then transferred to the inner mitochondrial membrane to continue cardiolipin synthesis. Fourth, magnesium-dependent phosphatidate cytidylyltransferase catalyzes the conversion of PA into CDP-diacylglycerol. Fifth, CDP-diacylglycerol--glycerol-3-phosphate 3-phosphatidyltransferase synthesizes phosphatidylglycerophosphate (PGP). Sixth, phosphatidylglycerophosphatase and protein-tyrosine phosphatase dephosphorylates PGP to form phosphatidylglycerol (PG). Last, cardiolipin synthase catalyzes the synthesis of cardiolipin by transferring a phosphatidyl group from a second CDP-diacylglycerol to PG. It requires a divalent metal cation cofactor.

Proteins:
Glycerol-3-phosphate dehydrogenase [NAD(+)], cytoplasmic (Gpd1, Q5I0F4); Phosphatidate cytidylyltransferase 2 (Cds2, Q91XU8); Phosphatidylglycerophosphatase and protein-tyrosine phosphatase 1 (Ptpmt1, P0C089); Glycerol-3-phosphate acyltransferase; 1-Acyl-sn-glycerol-3-phosphate acyltransferase epsilon; CDP-diacylglycerol--glycerol-3-phosphate 3-phosphatidyltransferase, mitochondrial; Cardiolipin synthase

Genes in the diagram:
Gpd1l, Gpat2, Agpat3, Pgs1, Crls1

Metabolites:
(9Z,11Z)-Octadecadienoyl-CoA; CDP-DG(i-13:0/18:2(9Z,11Z)); CDP-DG(i-15:0/a-25:0); Coenzyme A; Cytidine monophosphate; Cytidine triphosphate; Dihydroxyacetone phosphate; Glycerol 3-phosphate; Hydrogen Ion; Isotridecanoyl-CoA; LysoPA(i-13:0/0:0); NAD; NADH; PA(i-13:0/18:2(9Z,11Z)); PG(16:0/16:0); PGP(i-13:0/18:2(9Z,11Z)); Phosphate; Pyrophosphate; Water

Reactions among these elements:
1. Dihydroxyacetone phosphate + NADH => Glycerol 3-phosphate + NAD; catalysed by Glycerol-3-phosphate dehydrogenase [NAD(+)], cytoplasmic
2. Isotridecanoyl-CoA + Glycerol 3-phosphate => Coenzyme A + LysoPA(i-13:0/0:0); catalysed by Glycerol-3-phosphate acyltransferase
3. LysoPA(i-13:0/0:0) + (9Z,11Z)-Octadecadienoyl-CoA => PA(i-13:0/18:2(9Z,11Z)) + Coenzyme A; catalysed by 1-Acyl-sn-glycerol-3-phosphate acyltransferase epsilon
4. Cytidine triphosphate + PA(i-13:0/18:2(9Z,11Z)) => Pyrophosphate + CDP-DG(i-13:0/18:2(9Z,11Z)); catalysed by Phosphatidate cytidylyltransferase 2
5. CDP-DG(i-13:0/18:2(9Z,11Z)) + Glycerol 3-phosphate => PGP(i-13:0/18:2(9Z,11Z)) + Cytidine monophosphate; catalysed by CDP-diacylglycerol--glycerol-3-phosphate 3-phosphatidyltransferase, mitochondrial

References:
PMID 15057822, PMID 22673903, PMID 15489334, PMID 15632090